A KEGG organism pathway
Organism: Escherichia coli DH1 (Prokaryotes > Bacteria > Enterobacteria > Escherichia) (part 10 of 10)
Genes are placed on KEGG's reference pathway by orthology. The organism may not use every step.

[Further reactions]
  2-Dehydro-3-deoxy-L-rhamnonate <=> (S)-Lactaldehyde. 2-Dehydro-3-deoxy-L-rhamnonate <=> (S)-Lactaldehyde + Pyruvate (R02261, EC 4.1.2.53). Catalysed by 2-dehydro-3-deoxy-L-rhamnonate aldolase: EcDH1_1413.
  Deoxycytidine <=> Deoxyuridine. Deoxycytidine + H2O <=> Deoxyuridine + Ammonia (R02485, EC 3.5.4.5). Catalysed by cytidine deaminase: EcDH1_1515.
  Deoxyuridine <=> dUMP. ATP + Deoxyuridine <=> ADP + dUMP (R02099, EC 2.7.1.21). Catalysed by thymidine kinase: EcDH1_2411.
  Deoxyuridine <=> dUMP. dUMP + H2O <=> Deoxyuridine + Orthophosphate (R02102, EC 3.1.3.5, 3.1.3.89, 3.1.3.-). Catalysed by 5'-nucleotidase: EcDH1_2962; 5'/3'-nucleotidase: EcDH1_0944; 5'-nucleotidase: EcDH1_1297; 5'-deoxynucleotidase: EcDH1_1365; pyrimidine 5'-nucleotidase: EcDH1_3625; 5'-nucleotidase / UDP-sugar diphosphatase: EcDH1_3130.
  Deoxyuridine <=> Uracil. Deoxyuridine + Orthophosphate <=> Uracil + 2-Deoxy-D-ribose 1-phosphate (R02484, EC 2.4.2.3, 2.4.2.4, 2.4.2.1). Catalysed by uridine phosphorylase: EcDH1_4148; thymidine phosphorylase: EcDH1_3616; purine-nucleoside phosphorylase: EcDH1_1255; purine-nucleoside phosphorylase: EcDH1_3614.
  (R)-Lactaldehyde <=> Methylglyoxal. (R)-Lactaldehyde + NAD+ <=> Methylglyoxal + NADH + H+ (R02527, EC 1.1.1.79). Catalysed by glyoxylate/hydroxypyruvate reductase: EcDH1_2612.
  (R)-S-Lactoylglutathione <=> Methylglyoxal. (R)-S-Lactoylglutathione <=> Glutathione + Methylglyoxal (R02530, EC 4.4.1.5). Catalysed by lactoylglutathione lyase: EcDH1_1989.
  Mannitol <=> D-Mannitol 1-phosphate. Protein N(pi)-phospho-L-histidine + Mannitol <=> Protein histidine + D-Mannitol 1-phosphate (R02704, EC 2.7.1.197). Catalysed by mannitol PTS system EIIA component: EcDH1_0760; mannitol PTS system EIICBA or EIICB component: EcDH1_0107, EcDH1_0761.
  beta-D-Fructose 6-phosphate <=> alpha-D-Glucose 6-phosphate. alpha-D-Glucose 6-phosphate <=> beta-D-Fructose 6-phosphate (R02740, EC 5.3.1.9). Catalysed by glucose-6-phosphate isomerase: EcDH1_3972.
  2-Deoxy-D-ribose 1-phosphate <=> 2-Deoxy-D-ribose 5-phosphate (R02749, EC 5.4.2.7). Catalysed by phosphopentomutase: EcDH1_0333, EcDH1_3615.
  2-Deoxy-D-ribose 5-phosphate <=> D-Glyceraldehyde 3-phosphate. 2-Deoxy-D-ribose 5-phosphate <=> D-Glyceraldehyde 3-phosphate + Acetaldehyde (R01066, EC 4.1.2.4). Catalysed by deoxyribose-phosphate aldolase: EcDH1_3617.
  2-Deoxy-D-ribose 5-phosphate <=> Deoxyribose. 2-Deoxy-D-ribose 5-phosphate + ADP <=> Deoxyribose + ATP (R02750, EC 2.7.1.15). Catalysed by ribokinase: EcDH1_4215.
  3-Oxoacyl-[acyl-carrier protein] <=> (3R)-3-Hydroxyacyl-[acyl-carrier protein]. (3R)-3-Hydroxyacyl-[acyl-carrier protein] + NADP+ <=> 3-Oxoacyl-[acyl-carrier protein] + NADPH + H+ (R02767, EC 1.1.1.100). Catalysed by 3-oxoacyl-[acyl-carrier protein] reductase: EcDH1_2554.
  (3R)-3-Hydroxyacyl-[acyl-carrier protein] <=> trans-2,3-Dehydroacyl-[acyl-carrier protein]. (3R)-3-Hydroxyacyl-[acyl-carrier protein] <=> trans-2,3-Dehydroacyl-[acyl-carrier protein] + H2O (R10208, EC 4.2.1.59). Catalysed by 3-hydroxyacyl-[acyl-carrier protein] dehydratase / trans-2-decenoyl-[acyl-carrier protein] isomerase: EcDH1_2689.
  UDP-N-acetylmuramoyl-L-alanine <=> UDP-N-acetylmuramoyl-L-alanyl-D-glutamate. ATP + UDP-N-acetylmuramoyl-L-alanine + D-Glutamate <=> ADP + Orthophosphate + UDP-N-acetylmuramoyl-L-alanyl-D-glutamate (R02783, EC 6.3.2.9). Catalysed by UDP-N-acetylmuramoylalanine--D-glutamate ligase: EcDH1_3512.
  UDP-N-acetylmuramoyl-L-alanyl-gamma-D-glutamyl-L-lysine <=> UDPMurNAc(oyl-L-Ala-D-gamma-Glu-L-Lys-D-Ala-D-Ala). ATP + UDP-N-acetylmuramoyl-L-alanyl-gamma-D-glutamyl-L-lysine + D-Alanyl-D-alanine <=> ADP + Orthophosphate + UDPMurNAc(oyl-L-Ala-D-gamma-Glu-L-Lys-D-Ala-D-Ala) (R04573, EC 6.3.2.10). Catalysed by UDP-N-acetylmuramoyl-tripeptide--D-alanyl-D-alanine ligase: EcDH1_3514.
  UDPMurNAc(oyl-L-Ala-D-gamma-Glu-L-Lys-D-Ala-D-Ala) <=> MurAc(oyl-L-Ala-D-gamma-Glu-L-Lys-D-Ala-D-Ala)-diphospho-undecaprenol. UDPMurNAc(oyl-L-Ala-D-gamma-Glu-L-Lys-D-Ala-D-Ala) + di-trans,poly-cis-Undecaprenyl phosphate <=> UMP + MurAc(oyl-L-Ala-D-gamma-Glu-L-Lys-D-Ala-D-Ala)-diphospho-undecaprenol (R05629, EC 2.7.8.13). Catalysed by phospho-N-acetylmuramoyl-pentapeptide-transferase: EcDH1_3513.
  MurAc(oyl-L-Ala-D-gamma-Glu-L-Lys-D-Ala-D-Ala)-diphospho-undecaprenol <=> Undecaprenyl-diphospho-N-acetylmuramoyl-(N-acetylglucosamine)-L-alanyl-gamma-D-glutamyl-L-lysyl-D-alanyl-D-alanine. MurAc(oyl-L-Ala-D-gamma-Glu-L-Lys-D-Ala-D-Ala)-diphospho-undecaprenol + UDP-N-acetyl-alpha-D-glucosamine <=> Undecaprenyl-diphospho-N-acetylmuramoyl-(N-acetylglucosamine)-L-alanyl-gamma-D-glutamyl-L-lysyl-D-alanyl-D-alanine + UDP (R05662, EC 2.4.1.227). Catalysed by UDP-N-acetylglucosamine--N-acetylmuramyl-(pentapeptide) pyrophosphoryl-undecaprenol N-acetylglucosamine transferase: EcDH1_3510.
  XTP <=> Xanthosine 5'-phosphate. XTP + H2O <=> Xanthosine 5'-phosphate + Diphosphate (R02720, EC 3.6.1.66). Catalysed by XTP/dITP diphosphohydrolase: EcDH1_0741.
  Pantetheine <=> Pantetheine 4'-phosphate. ATP + Pantetheine <=> ADP + Pantetheine 4'-phosphate (R02971, EC 2.7.1.33). Catalysed by type I pantothenate kinase: EcDH1_4016.
  UDP-N-acetylmuramoyl-L-alanine <=> UDP-N-acetylmuramate. ATP + UDP-N-acetylmuramate + L-Alanine <=> ADP + Orthophosphate + UDP-N-acetylmuramoyl-L-alanine (R03193, EC 6.3.2.8). Catalysed by UDP-N-acetylmuramate--alanine ligase: EcDH1_3509.
  O-Acetyl-L-homoserine <=> L-Cystathionine. O-Acetyl-L-homoserine + L-Cysteine <=> L-Cystathionine + Acetate (R03217, EC 2.5.1.48). Catalysed by cystathionine gamma-synthase: EcDH1_4046.
  Pseudouridine <=> Pseudouridine 5'-phosphate. ATP + Pseudouridine <=> ADP + Pseudouridine 5'-phosphate (R03315, EC 2.7.1.83). Catalysed by pseudouridine kinase: EcDH1_1492.
  (R)-3-(4-Hydroxyphenyl)lactate <=> 3-(4-Hydroxyphenyl)pyruvate. (R)-3-(4-Hydroxyphenyl)lactate + NAD+ <=> 3-(4-Hydroxyphenyl)pyruvate + NADH + H+ (R03337, EC 1.1.1.237). Catalysed by hydroxycarboxylate dehydrogenase B: EcDH1_2841.
  (R)-3-(4-Hydroxyphenyl)lactate <=> 3-(4-Hydroxyphenyl)pyruvate. (R)-3-(4-Hydroxyphenyl)lactate + NADP+ <=> 3-(4-Hydroxyphenyl)pyruvate + NADPH + H+ (R03339, EC 1.1.1.237). Catalysed by hydroxycarboxylate dehydrogenase B: EcDH1_2841.
  3-(2,3-Dihydroxyphenyl)propanoate <=> 2-Hydroxy-6-oxonona-2,4-diene-1,9-dioate. 3-(2,3-Dihydroxyphenyl)propanoate + Oxygen <=> 2-Hydroxy-6-oxonona-2,4-diene-1,9-dioate (R04376, EC 1.13.11.16). Catalysed by 2,3-dihydroxyphenylpropionate 1,2-dioxygenase: EcDH1_3258.
  3'-AMP <=> Adenosine. 3'-AMP + H2O <=> Adenosine + Orthophosphate (R01562, EC 3.1.3.6). Catalysed by 5'/3'-nucleotidase: EcDH1_0944.
  3'-UMP <=> Uridine. 3'-UMP + H2O <=> Uridine + Orthophosphate (R01877, EC 3.1.3.6). Catalysed by 5'/3'-nucleotidase: EcDH1_0944.
  Cyanate <=> Carbamate. Cyanate + H+ + HCO3- <=> CO2 + Carbamate (R03546, EC 4.2.1.104). Catalysed by cyanate lyase: EcDH1_3266.
  Carbamate <=> Carbamoyl phosphate. ATP + Carbamate <=> ADP + Carbamoyl phosphate (R01395, EC 2.7.2.2, 6.3.5.5). Catalysed by carbamate kinase: EcDH1_0818, EcDH1_3092, EcDH1_3283; carbamoyl-phosphate synthase large subunit: EcDH1_3566; carbamoyl-phosphate synthase small subunit: EcDH1_3567.
  D-Allose <=> D-Allose 6-phosphate. ATP + D-Allose <=> ADP + D-Allose 6-phosphate (R03576, EC 2.7.1.55). Catalysed by allose kinase: EcDH1_3907.
  D-Allose 6-phosphate <=> D-Allulose 6-phosphate (R09030, EC 5.3.1.6). Catalysed by ribose 5-phosphate isomerase B: EcDH1_3901.
  D-Allulose 6-phosphate <=> D-Fructose 6-phosphate (R09031, EC 5.1.3.-). Catalysed by D-allulose-6-phosphate 3-epimerase: EcDH1_3906.
  L-Selenocysteine <=> L-Alanine + Hydrogen selenide. L-Selenocysteine + Reduced acceptor <=> Hydrogen selenide + L-Alanine + Acceptor (R03599, EC 4.4.1.16). Catalysed by cysteine desulfurase / selenocysteine lyase: EcDH1_1962.
  Hydrogen selenide <=> Selenophosphoric acid. ATP + Hydrogen selenide + H2O <=> AMP + Selenophosphoric acid + Orthophosphate (R03595, EC 2.7.9.3). Catalysed by selenide, water dikinase: EcDH1_1878.
  Selenophosphoric acid <=> L-Selenocysteinyl-tRNA(Sec). L-Seryl-tRNA(Sec) + Selenophosphoric acid <=> L-Selenocysteinyl-tRNA(Sec) + Orthophosphate (R08219, EC 2.9.1.1). Catalysed by L-seryl-tRNA(Ser) seleniumtransferase: EcDH1_0117.
  Linoleate <=> Phosphatidylcholine. Phosphatidylcholine + H2O <=> 1-Acyl-sn-glycero-3-phosphocholine + Linoleate (R07064, EC 3.1.1.4). Catalysed by phospholipase A1/A2: EcDH1_4158.
  Glutaminyl-tRNA <=> L-Glutamine. ATP + L-Glutamine + tRNA(Gln) <=> AMP + Diphosphate + Glutaminyl-tRNA (R03652, EC 6.1.1.18). Catalysed by glutaminyl-tRNA synthetase: EcDH1_2957.
  Aminoacetone <=> Methylglyoxal. Aminoacetone + H2O + Oxygen <=> Methylglyoxal + Ammonia + Hydrogen peroxide (R02529, EC 1.4.3.21). Catalysed by primary-amine oxidase: EcDH1_2259.
  Phylloquinone <=> Phylloquinol. Phylloquinone + NADH + H+ <=> Phylloquinol + NAD+ (R03816, EC 1.6.5.2). Catalysed by NAD(P)H dehydrogenase (quinone): EcDH1_2638; NAD(P)H dehydrogenase (quinone): EcDH1_3782.
  3'-CMP <=> Cytidine. 3'-CMP + H2O <=> Cytidine + Orthophosphate (R02370, EC 3.1.3.6). Catalysed by 5'/3'-nucleotidase: EcDH1_0944.
  3-Hydroxyisovaleryl-CoA <=> 3-Methylcrotonyl-CoA. 3-Hydroxyisovaleryl-CoA <=> 3-Methylcrotonyl-CoA + H2O (R04137, EC 4.2.1.17). Catalysed by enoyl-CoA hydratase: EcDH1_2252; 3-hydroxyacyl-CoA dehydrogenase / enoyl-CoA hydratase / 3-hydroxybutyryl-CoA epimerase: EcDH1_1316; 3-hydroxyacyl-CoA dehydrogenase / enoyl-CoA hydratase / 3-hydroxybutyryl-CoA epimerase / enoyl-CoA isomerase: EcDH1_4135.
  alpha-D-Galactosyl-(1->4)-beta-D-galactosyl-(1->4)-beta-D-glucosyl-(1<->1)-ceramide <=> Lactosylceramide. alpha-D-Galactosyl-(1->4)-beta-D-galactosyl-(1->4)-beta-D-glucosyl-(1<->1)-ceramide + H2O <=> D-Galactose + Lactosylceramide (R03618, EC 3.2.1.22). Catalysed by alpha-galactosidase: EcDH1_3873.
  (2S,3S)-3-Hydroxy-2-methylbutanoyl-CoA <=> 2-Methylacetoacetyl-CoA. (2S,3S)-3-Hydroxy-2-methylbutanoyl-CoA + NAD+ <=> 2-Methylacetoacetyl-CoA + NADH + H+ (R04203, EC 1.1.1.35). Catalysed by 3-hydroxyacyl-CoA dehydrogenase / enoyl-CoA hydratase / 3-hydroxybutyryl-CoA epimerase: EcDH1_1316; 3-hydroxyacyl-CoA dehydrogenase / enoyl-CoA hydratase / 3-hydroxybutyryl-CoA epimerase / enoyl-CoA isomerase: EcDH1_4135.
  (2S,3S)-3-Hydroxy-2-methylbutanoyl-CoA <=> 2-Methylbut-2-enoyl-CoA. (2S,3S)-3-Hydroxy-2-methylbutanoyl-CoA <=> 2-Methylbut-2-enoyl-CoA + H2O (R04204, EC 4.2.1.17). Catalysed by enoyl-CoA hydratase: EcDH1_2252; 3-hydroxyacyl-CoA dehydrogenase / enoyl-CoA hydratase / 3-hydroxybutyryl-CoA epimerase: EcDH1_1316; 3-hydroxyacyl-CoA dehydrogenase / enoyl-CoA hydratase / 3-hydroxybutyryl-CoA epimerase / enoyl-CoA isomerase: EcDH1_4135.
  3-(3-Hydroxyphenyl)propanoic acid <=> 3-(2,3-Dihydroxyphenyl)propanoate. 3-(3-Hydroxyphenyl)propanoic acid + Oxygen + NADH + H+ <=> 3-(2,3-Dihydroxyphenyl)propanoate + H2O + NAD+ (R06786, EC 1.14.13.127). Catalysed by 3-(3-hydroxy-phenyl)propionate hydroxylase: EcDH1_3259.
  Phenylpropanoate <=> cis-3-(Carboxy-ethyl)-3,5-cyclo-hexadiene-1,2-diol. Phenylpropanoate + Oxygen + NADH + H+ <=> cis-3-(Carboxy-ethyl)-3,5-cyclo-hexadiene-1,2-diol + NAD+ (R06782, EC 1.14.12.19). Catalysed by 3-phenylpropionate/trans-cinnamate dioxygenase ferredoxin reductase component: EcDH1_1126; 3-phenylpropionate/trans-cinnamate dioxygenase subunit alpha: EcDH1_1130; 3-phenylpropionate/trans-cinnamate dioxygenase subunit beta: EcDH1_1129; 3-phenylpropionate/trans-cinnamate dioxygenase ferredoxin component: EcDH1_1128.
  cis-3-(Carboxy-ethyl)-3,5-cyclo-hexadiene-1,2-diol <=> 3-(2,3-Dihydroxyphenyl)propanoate. cis-3-(Carboxy-ethyl)-3,5-cyclo-hexadiene-1,2-diol + NAD+ <=> 3-(2,3-Dihydroxyphenyl)propanoate + NADH + H+ (R06784, EC 1.3.1.87). Catalysed by 2,3-dihydroxy-2,3-dihydrophenylpropionate dehydrogenase: EcDH1_1127.
  L-Selenocysteine <=> L-Selenocystathionine. O-Phosphorylhomoserine + L-Selenocysteine <=> L-Selenocystathionine + Orthophosphate (R04944, EC 2.5.1.48). Catalysed by cystathionine gamma-synthase: EcDH1_4046.
  L-Selenocystathionine <=> Selenohomocysteine. L-Selenocystathionine + H2O <=> Selenohomocysteine + Ammonia + Pyruvate (R04941, EC 4.4.1.13). Catalysed by cysteine-S-conjugate beta-lyase: EcDH1_0691; cysteine-S-conjugate beta-lyase: EcDH1_2020.
  Selenohomocysteine <=> L-Selenomethionine. Selenohomocysteine + 5-Methyltetrahydropteroyltri-L-glutamate <=> L-Selenomethionine + Tetrahydropteroyltri-L-glutamate (R09365, EC 2.1.1.13, 2.1.1.14). Catalysed by 5-methyltetrahydrofolate--homocysteine methyltransferase: EcDH1_3978; 5-methyltetrahydropteroyltriglutamate--homocysteine methyltransferase: EcDH1_4150.
  L-Selenomethionine <=> Selenomethionyl-tRNA(Met). ATP + L-Selenomethionine + tRNA(Met) <=> AMP + Diphosphate + Selenomethionyl-tRNA(Met) (R04773, EC 6.1.1.10). Catalysed by methionyl-tRNA synthetase: EcDH1_1543.
  L-Selenocysteine <=> L-Selenocystathionine. O-Succinyl-L-homoserine + L-Selenocysteine <=> L-Selenocystathionine + Succinate (R04946, EC 2.5.1.48). Catalysed by cystathionine gamma-synthase: EcDH1_4046.
  D-Urobilinogen <=> Bilirubin beta-diglucuronide. Bilirubin beta-diglucuronide + 2 H2O + 3 Reduced acceptor <=> D-Urobilinogen + 2 D-Glucuronate + 3 Acceptor (R04979, EC 3.2.1.31). Catalysed by beta-glucuronidase: EcDH1_2025.
  Guanosine 3'-phosphate <=> Guanosine. Guanosine 3'-phosphate + H2O <=> Guanosine + Orthophosphate (R02148, EC 3.1.3.6). Catalysed by 5'/3'-nucleotidase: EcDH1_0944.
  trans-3-Chloroallyl aldehyde <=> trans-3-Chloro-2-propene-1-ol. trans-3-Chloro-2-propene-1-ol + NAD+ <=> trans-3-Chloroallyl aldehyde + NADH + H+ (R05233, EC 1.1.1.1). Catalysed by S-(hydroxymethyl)glutathione dehydrogenase / alcohol dehydrogenase: EcDH1_3250; acetaldehyde dehydrogenase / alcohol dehydrogenase: EcDH1_2409; alcohol dehydrogenase, propanol-preferring: EcDH1_2169; alcohol dehydrogenase: EcDH1_0119.
  cis-3-Chloroallyl aldehyde <=> cis-3-Chloro-2-propene-1-ol. cis-3-Chloro-2-propene-1-ol + NAD+ <=> cis-3-Chloroallyl aldehyde + NADH + H+ (R05234, EC 1.1.1.1). Catalysed by S-(hydroxymethyl)glutathione dehydrogenase / alcohol dehydrogenase: EcDH1_3250; acetaldehyde dehydrogenase / alcohol dehydrogenase: EcDH1_2409; alcohol dehydrogenase, propanol-preferring: EcDH1_2169; alcohol dehydrogenase: EcDH1_0119.
  cis-2-Chloro-4-carboxymethylenebut-2-en-1,4-olide <=> 2-Chloromaleylacetate. cis-2-Chloro-4-carboxymethylenebut-2-en-1,4-olide + H2O <=> 2-Chloromaleylacetate (R05511, EC 3.1.1.45). Catalysed by carboxymethylenebutenolidase: EcDH1_4149.
  D-Galactarate <=> 5-Dehydro-4-deoxy-D-glucarate. D-Galactarate <=> 5-Dehydro-4-deoxy-D-glucarate + H2O (R05608, EC 4.2.1.42). Catalysed by galactarate dehydratase: EcDH1_0577.
  Reduced riboflavin <=> Riboflavin. Reduced riboflavin + NADP+ <=> Riboflavin + NADPH + H+ (R05707, EC 1.5.1.41). Catalysed by NAD(P)H-flavin reductase: EcDH1_4137.
  D-Sorbitol <=> Sorbitol 6-phosphate. Protein N(pi)-phospho-L-histidine + D-Sorbitol <=> Protein histidine + Sorbitol 6-phosphate (R05820, EC 2.7.1.198). Catalysed by glucitol/sorbitol PTS system EIIA component: EcDH1_0985; glucitol/sorbitol PTS system EIIB component: EcDH1_0986; glucitol/sorbitol PTS system EIIC component: EcDH1_0987.
  Sorbitol 6-phosphate <=> Sorbose 1-phosphate. Sorbitol 6-phosphate + NADP+ <=> Sorbose 1-phosphate + NADPH + H+ (R03234, EC 1.1.1.-). Catalysed by L-sorbose 1-phosphate reductase: EcDH1_0762.
  Sorbitol 6-phosphate <=> D-Fructose 6-phosphate. Sorbitol 6-phosphate + NAD+ <=> D-Fructose 6-phosphate + NADH + H+ (R07133, EC 1.1.1.140). Catalysed by sorbitol-6-phosphate 2-dehydrogenase: EcDH1_0984.
  L-Allothreonine <=> Glycine. L-Allothreonine <=> Glycine + Acetaldehyde (R06171, EC 4.1.2.48). Catalysed by threonine aldolase: EcDH1_2772.
  (R,R)-Tartaric acid <=> 2-Hydroxy-3-oxosuccinate. (R,R)-Tartaric acid + NAD+ <=> 2-Hydroxy-3-oxosuccinate + NADH + H+ (R06180, EC 1.1.1.93). Catalysed by tartrate dehydrogenase/decarboxylase / D-malate dehydrogenase: EcDH1_1843.
  Quinate <=> 3-Dehydroquinate. Quinate + NADP+ <=> 3-Dehydroquinate + NADPH + H+ (R06846, EC 1.1.1.282). Catalysed by quinate/shikimate dehydrogenase: EcDH1_1950.
  1-(1-Alkenyl)-sn-glycero-3-phosphoethanolamine <=> O-1-Alk-1-enyl-2-acyl-sn-glycero-3-phosphoethanolamine. O-1-Alk-1-enyl-2-acyl-sn-glycero-3-phosphoethanolamine + H2O <=> 1-(1-Alkenyl)-sn-glycero-3-phosphoethanolamine + Carboxylate (R07379, EC 3.1.1.4). Catalysed by phospholipase A1/A2: EcDH1_4158.
  (R)-Lipoate <=> Lipoyl-AMP. ATP + (R)-Lipoate <=> Diphosphate + Lipoyl-AMP (R07770, EC 6.3.1.20). Catalysed by lipoate---protein ligase: EcDH1_3612.
  4-Fluoromuconolactone <=> 2-Maleylacetate. 4-Fluoromuconolactone + H2O <=> 2-Maleylacetate + Hydrofluoric acid (R08121, EC 3.1.1.45). Catalysed by carboxymethylenebutenolidase: EcDH1_4149.
  N-Acetyl-D-galactosamine <=> N-Acetyl-D-galactosamine 6-phosphate. N-Acetyl-D-galactosamine + Protein N(pi)-phospho-L-histidine <=> N-Acetyl-D-galactosamine 6-phosphate + Protein histidine (R08366, EC 2.7.1.-). Catalysed by N-acetylgalactosamine PTS system EIIB component: EcDH1_0572; N-acetylgalactosamine PTS system EIIC component: EcDH1_0571.
  D-Galactosamine <=> D-Galactosamine 6-phosphate. D-Galactosamine + Protein N(pi)-phospho-L-histidine <=> D-Galactosamine 6-phosphate + Protein histidine (R08367, EC 2.7.1.-). Catalysed by galactosamine PTS system EIIB component: EcDH1_0567; galactosamine PTS system EIIC component: EcDH1_0566; galactosamine PTS system EIID component: EcDH1_0565.
  Reduced riboflavin <=> Riboflavin. Reduced riboflavin + NAD+ <=> Riboflavin + NADH + H+ (R09750, EC 1.5.1.41). Catalysed by NAD(P)H-flavin reductase: EcDH1_4137.
  Linamarin <=> Acetone cyanohydrin. Linamarin + H2O <=> Acetone cyanohydrin + beta-D-Glucose (R10040, EC 3.2.1.21). Catalysed by beta-glucosidase: EcDH1_1525.
  Biotin sulfoxide <=> Biotin. Biotin sulfoxide + NADPH + H+ <=> Biotin + NADP+ + H2O (R10127, EC 1.-.-.-). Catalysed by biotin/methionine sulfoxide reductase: EcDH1_0161.
  Propane-1,2-diol <=> Hydroxyacetone. Propane-1,2-diol + NAD+ <=> Hydroxyacetone + NADH + H+ (R10717, EC 1.1.1.6). Catalysed by glycerol dehydrogenase: EcDH1_4040.
  L-Allothreonine <=> L-2-Amino-3-oxobutanoic acid. L-Allothreonine + NADP+ <=> L-2-Amino-3-oxobutanoic acid + NADPH + H+ (R10851, EC 1.1.1.381). Catalysed by 3-hydroxy acid dehydrogenase / malonic semialdehyde reductase: EcDH1_2106.
  (S)-2-Aminobutanoate <=> 2-Oxobutanoate. (S)-2-Aminobutanoate + 2-Oxoglutarate <=> 2-Oxobutanoate + L-Glutamate (R10991, EC 2.6.1.42). Catalysed by branched-chain amino acid aminotransferase: EcDH1_4206.
  (S)-2-Aminobutanoate <=> gamma-L-Glutamyl-L-2-aminobutyrate. ATP + L-Glutamate + (S)-2-Aminobutanoate <=> ADP + Orthophosphate + gamma-L-Glutamyl-L-2-aminobutyrate (R10993, EC 6.3.2.2). Catalysed by glutamate---cysteine ligase: EcDH1_0996.
  gamma-L-Glutamyl-L-2-aminobutyrate <=> Ophthalmate. ATP + gamma-L-Glutamyl-L-2-aminobutyrate + Glycine <=> ADP + Orthophosphate + Ophthalmate (R10994, EC 6.3.2.3). Catalysed by glutathione synthase: EcDH1_0748.
  (R)-Lipoate <=> Enzyme N6-(lipoyl)lysine. ATP + (R)-Lipoate + [Lipoyl-carrier protein]-L-lysine <=> Protein N6-(lipoyl)lysine + AMP + Diphosphate (R11143, EC 6.3.1.20). Catalysed by lipoate---protein ligase: EcDH1_3612.
  H. pylori KDO2-lipid IVA <=> Stearoyl-KDO2-lipid IVA. Octadecanoyl-[acyl-carrier protein] + H. pylori KDO2-lipid IVA <=> Stearoyl-KDO2-lipid IVA + Acyl-carrier protein (R12193, EC 2.3.1.-). Catalysed by Kdo2-lipid IVA lauroyltransferase/acyltransferase: EcDH1_2592.
  Acyl-[acyl-carrier protein] <=> Acyl phosphate. Acyl-[acyl-carrier protein] + Orthophosphate <=> Acyl phosphate + Acyl-carrier protein (R12240, EC 2.3.1.274). Catalysed by phosphate acyltransferase: EcDH1_2557.
  (R)-Lipoate <=> Lipoylprotein. ATP + (R)-Lipoate + Glycine cleavage system H <=> Lipoylprotein + AMP + Diphosphate (R12433, EC 6.3.1.20). Catalysed by lipoate---protein ligase: EcDH1_3612.
  Dihydrolipoate <=> Dihydrolipoyl-AMP. ATP + Dihydrolipoate <=> Dihydrolipoyl-AMP + Diphosphate (R12434). Catalysed by lipoate---protein ligase: EcDH1_3612.
  Daidzin <=> Daidzein. Daidzin + H2O <=> Daidzein + beta-D-Glucose (R13051, EC 3.2.1.21). Catalysed by beta-glucosidase: EcDH1_1525.
  Acyl-[acyl-carrier protein] + Malonyl-[acyl-carrier protein] <=> 3-Oxoacyl-[acyl-carrier protein] + CO2 + Acyl-carrier protein (R02768, EC 2.3.1.179, 2.3.1.41). Catalysed by 3-oxoacyl-[acyl-carrier-protein] synthase I: EcDH1_1333; 3-oxoacyl-[acyl-carrier-protein] synthase II: EcDH1_2552.

[Other genes on the map]
  EcDH1_2901: cyd operon protein YbgT [K00424; EC 7.1.1.7]
  EcDH1_4229: ATP synthase F0, A subunit [K02108]
  EcDH1_4231: ATP synthase F0, B subunit [K02109]
  EcDH1_4230: ATP synthase F0, C subunit [K02110]
  EcDH1_4233: ATP synthase F1, alpha subunit [K02111; EC 7.1.2.2, 7.2.2.1]
  EcDH1_4235: ATP synthase F1, beta subunit [K02112; EC 7.1.2.2, 7.2.2.1]
  EcDH1_4232: ATP synthase F1, delta subunit [K02113]
  EcDH1_4236: ATP synthase F1, epsilon subunit [K02114]
  EcDH1_4234: ATP synthase F1, gamma subunit [K02115]
  EcDH1_3179: cytochrome o ubiquinol oxidase, subunit III [K02299]
  EcDH1_3180: cytochrome o ubiquinol oxidase subunit IV [K02300]
  EcDH1_0884: RbsD or FucU transport [K02431; EC 5.1.3.29]
  EcDH1_2959: glucosamine-6-phosphate isomerase [K02564; EC 3.5.99.6]
  EcDH1_0077: glycosyl transferase group 1 [K02840; EC 2.4.1.-]
  EcDH1_0084: lipopolysaccharide heptosyltransferase I [K02841; EC 2.4.99.23]
  EcDH1_0085: lipopolysaccharide heptosyltransferase II [K02843; EC 2.4.99.24]
  EcDH1_0074: glycosyl transferase group 1 [K02844; EC 2.4.1.-]
  EcDH1_0083: O-antigen polymerase [K02847; EC 2.4.99.26]
  EcDH1_0075: lipopolysaccharide kinase [K02848; EC 2.7.1.235]
  EcDH1_0073: lipopolysaccharide heptosyltransferase III [K02849; EC 2.4.99.25]
  EcDH1_0080: lipopolysaccharide core biosynthesis protein [K02850; EC 2.7.1.-]
  EcDH1_0078: Lipopolysaccharide 3-alpha-galactosyltransferase [K03275; EC 2.4.1.-]
  EcDH1_0079: Lipopolysaccharide glucosyltransferase I [K03276; EC 2.4.1.-]
  EcDH1_0082: Lipopolysaccharide N-acetylglucosaminyltransferase [K03277; EC 2.4.-.-]
  EcDH1_2646: trimethylamine-N-oxide reductase c-type cytochrome TorC [K03532]
  EcDH1_2644: cytoplasmic chaperone TorD family protein [K03533]
  EcDH1_3516: Peptidoglycan glycosyltransferase [K03587; EC 3.4.16.4]
  EcDH1_0499: monofunctional biosynthetic peptidoglycan transglycosylase [K03814; EC 2.4.99.28]
  EcDH1_2538: FAD-dependent pyridine nucleotide-disulphide oxidoreductase [K03885; EC 1.6.5.9]
  EcDH1_3453: penicillin-binding protein 1B [K05365; EC 2.4.99.28, 3.4.16.4]
  EcDH1_0317: penicillin-binding protein, 1A family [K05366; EC 2.4.99.28, 3.4.16.4]
  EcDH1_1149: penicillin-binding protein 1C [K05367; EC 2.4.99.28]
  EcDH1_2991: penicillin-binding protein 2 [K05515; EC 3.4.16.4]
  EcDH1_1647: Serine-type D-Ala-D-Ala carboxypeptidase [K07258; EC 3.4.16.4]
  EcDH1_2803: Serine-type D-Ala-D-Ala carboxypeptidase [K07258; EC 3.4.16.4]
  EcDH1_2994: Serine-type D-Ala-D-Ala carboxypeptidase [K07258; EC 3.4.16.4]
  EcDH1_0525: D-alanyl-D-alanine carboxypeptidase/D-alanyl-D-alanine-endopeptidase [K07259; EC 3.4.16.4, 3.4.21.-]
  EcDH1_1767: NapC/NirT cytochrome c domain protein [K07821]
  EcDH1_4108: glycoside hydrolase family 31 [K15922; EC 3.2.1.199]
  EcDH1_1231: beta-lactamase [K21469; EC 3.4.16.4]
  EcDH1_2664: membrane bound YbgT family protein [K22501; EC 7.1.1.7]
  EcDH1_0548: Sterol-binding domain protein [K24843]

Name of this pathway: Metabolic pathways - Escherichia coli DH1
KEGG pathway edh01100

[Modules complete in this genome]
  Valine/isoleucine biosynthesis, pyruvate => valine / 2-oxobutanoate => isoleucine (M00019)
  Serine biosynthesis, glycerate-3P => serine (M00020)
  Cysteine biosynthesis, serine => cysteine (M00021)
  Shikimate pathway, phosphoenolpyruvate + erythrose-4P => chorismate (M00022)
  Tryptophan biosynthesis, chorismate => tryptophan (M00023)
  Phenylalanine biosynthesis, chorismate => phenylpyruvate => phenylalanine (M00024)
  Tyrosine biosynthesis, chorismate => HPP => tyrosine (M00025)
  GABA (gamma-Aminobutyrate) shunt (M00027)
  Riboflavin biosynthesis, plants and bacteria, GTP => riboflavin/FMN/FAD (M00125)
  Tetrahydrofolate biosynthesis, GTP => THF (M00126)
  Fumarate reductase, prokaryotes (M00150)
  C10-C20 isoprenoid biosynthesis, bacteria (M00364)
  Histidine biosynthesis, PRPP => histidine (M00026)
  Ornithine biosynthesis, glutamate => ornithine (M00028)
  Thiamine biosynthesis, prokaryotes, AIR (+ DXP/tyrosine) => TMP/TPP (M00127)
  De novo purine biosynthesis, PRPP + glutamine => IMP (M00048)
  Adenine ribonucleotide biosynthesis, IMP => ADP,ATP (M00049)
  Guanine ribonucleotide biosynthesis, IMP => GDP,GTP (M00050)
  De novo pyrimidine biosynthesis, glutamine (+ PRPP) => UMP (M00051)
  Pyrimidine ribonucleotide biosynthesis, UMP => UDP/UTP,CDP/CTP (M00052)
  Deoxyribonucleotide biosynthesis, ADP/GDP/CDP/UDP => dATP/dGTP/dCTP/dUTP (M00053)
  beta-Oxidation, acyl-CoA synthesis (M00086)
  Polyamine biosynthesis, arginine => agmatine => putrescine => spermidine (M00133)
  GABA biosynthesis, prokaryotes, putrescine => GABA (M00136)
  KDO2-lipid A biosynthesis, Raetz pathway, LpxL-LpxM type (M00060)
  Glucuronate degradation, glucuronate => pyruvate + glyceraldehyde-3P (M00061)
  CMP-KDO biosynthesis, ribulose-5P => CMP-KDO (M00063)
  ADP-LDmanHep biosynthesis, sedoheptulose-7P => ADP-LDmanHep (M00064)
  Cytochrome bd ubiquinol oxidase (M00153)
  NADH:quinone oxidoreductase, prokaryotes (M00144)
  Succinate dehydrogenase, prokaryotes (M00149)
  Citrate cycle, first carbon oxidation, oxaloacetate => 2-oxoglutarate (M00010)
  Citrate cycle, second carbon oxidation, 2-oxoglutarate => oxaloacetate (M00011)
  Glyoxylate cycle (M00012)
  Glycolysis, core module involving three-carbon compounds (M00002)
  Gluconeogenesis, oxaloacetate => fructose-6P (M00003)
  Pentose phosphate pathway (Pentose phosphate cycle) (M00004)
  PRPP biosynthesis, ribose-5P => PRPP (M00005)
  Pentose phosphate pathway, oxidative phase, glucose-6P => ribulose-5P (M00006)
  Glycolysis (Embden-Meyerhof pathway), glucose => pyruvate (M00001)
  NAD biosynthesis, aspartate => quinolinate => NAD (M00115)
  Menaquinone biosynthesis, chorismate (+ polyprenyl-PP) => menaquinol (M00116)
  Ubiquinone biosynthesis, prokaryotes, chorismate (+ polyprenyl-PP) => ubiquinol (M00117)
  Glutathione biosynthesis, glutamate => glutathione (M00118)
  Pantothenate biosynthesis, valine/L-aspartate => pantothenate (M00119)
  Pentose phosphate pathway, non-oxidative phase, fructose-6P => ribose-5P (M00007)
  Entner-Doudoroff pathway, glucose-6P => glyceraldehyde-3P + pyruvate (M00008)
  Citrate cycle (TCA cycle, Krebs cycle) (M00009)
  Proline biosynthesis, glutamate => proline (M00015)
  Lysine biosynthesis, succinyl-DAP pathway, aspartate => lysine (M00016)
  Methionine biosynthesis, aspartate => homoserine => methionine (M00017)
  Threonine biosynthesis, aspartate => homoserine => threonine (M00018)
  Coenzyme A biosynthesis, pantothenate => CoA (M00120)
  Heme biosynthesis, plants and bacteria, glutamate => heme (M00121)
  Biotin biosynthesis, pimeloyl-ACP/CoA => biotin (M00123)
  Pyridoxal phosphate biosynthesis, erythrose-4P => pyridoxal-P (M00124)
  C5 isoprenoid biosynthesis, non-mevalonate pathway (M00096)
  Assimilatory sulfate reduction, sulfate => H2S (M00176)
  Trans-cinnamate degradation, trans-cinnamate => acetyl-CoA (M00545)
  UDP-Glc biosynthesis, Glc => UDP-Glc (M00549)
  Ascorbate degradation, ascorbate => D-xylulose-5P (M00550)
  Galactonate degradation, De Ley-Doudoroff pathway, galactonate => glycerate-3P (M00552)
  Betaine biosynthesis, choline => betaine (M00555)
  Glycine cleavage system (M00621)
  Galactose degradation, Leloir pathway, galactose => alpha-D-glucose-1P (M00632)
  Und-P-alpha-L-Ara4N biosynthesis, UDP-Glc => UDP-L-Ara4FN => Und-P-alpha-L-Ara4N (M00761)
  Cytochrome o ubiquinol oxidase (M00417)
  UDP-Gal biosynthesis, Gal => UDP-Gal (M00554)
  Dissimilatory nitrate reduction, nitrate => ammonia (M00530)
  Isoleucine biosynthesis, threonine => 2-oxobutanoate => isoleucine (M00570)
  Galacturonate degradation, bacteria, galacturonate => pyruvate + glyceraldehyde-3P (M00631)
  F-type ATPase, prokaryotes and chloroplasts (M00157)
  Phosphate acetyltransferase-acetate kinase pathway, acetyl-CoA => acetate (M00579)
  Leucine biosynthesis, 2-oxoisovalerate => 2-oxoisocaproate (M00432)
  Fatty acid biosynthesis, initiation (M00082)
  Fatty acid biosynthesis, elongation (M00083)
  CAM (Crassulacean acid metabolism), dark (M00168)
  Pyruvate oxidation, pyruvate => acetyl-CoA (M00307)
  beta-Oxidation (M00087)
  Phosphatidylethanolamine (PE) biosynthesis, PA => PS => PE (M00093)
  Arginine biosynthesis, ornithine => arginine (M00844)
  Siroheme biosynthesis, glutamyl-tRNA => siroheme (M00846)
  Glycogen degradation, glycogen => glucose-6P (M00855)
  dTDP-L-Rha biosynthesis, Glc-1P => dTDP-L-Rha (M00793)
  Glycogen biosynthesis, glucose-1P => glycogen/starch (M00854)
  Arginine succinyltransferase pathway, arginine => glutamate (M00879)
  Lipoic acid biosynthesis, plants and bacteria, octanoyl-ACP => dihydrolipoyl-E2/H (M00881)
  Molybdenum cofactor biosynthesis, GTP => molybdenum cofactor (M00880)
  Pyrimidine deoxyribonucleotide biosynthesis, UDP => dTTP (M00938)
  Pyrimidine degradation, uracil => 3-hydroxypropanoate (M00939)
  Proline degradation, proline => glutamate (M00970)
  Lysine degradation, bacteria, L-lysine => succinate (M00956)
  Guanine ribonucleotide degradation, GMP => Urate (M00959)
  UDP-GlcNAc biosynthesis, prokaryotes, Fru-6P => UDP-GlcNAc (M00909)
  Adenine ribonucleotide degradation, AMP => Urate (M00958)
  Thiamine salvage pathway, HMP/HET => TMP (M00899)
  Ubiquinone biosynthesis, O2-independent, prokaryotes, chorismate (+ polyprenyl-PP) => ubiquinol (M00989)
  UDP-MurNAc biosynthesis, Fru-6P => UDP-MurNAc (M00995)
  GDP-L-Fuc biosynthesis, GDP-Man => GDP-L-Fuc (M01016)
  PreQ1 biosynthesis, GTP => 7-Aminomethyl-7-deazaguanine (M00988)
  Sulfoquinovose degradation, sulfoglycolytic Embden-Meyerhof pathway, beta-sulfoquinovose => (S)-DHPS (M01049)
  UDP-ManNAcA biosynthesis, UDP-GlcNAc => UDP-ManNAcA (M01014)
  UDP-Galf biosynthesis, UDP-Glc => UDP-Galf (M01004)
  dTDP-D-Fuc4NAc biosynthesis, Glc-1P => dTDP-D-Fuc4NAc (M01025)
  Methylcitrate cycle (M00982)
  GDP-Man biosynthesis, Fru-6P => GDP-Man (M01000)

[Related pathways]
  Glycolysis / Gluconeogenesis; Citrate cycle (TCA cycle); Pentose phosphate pathway; Pentose and glucuronate interconversions; Fructose and mannose metabolism; Galactose metabolism; Ascorbate and aldarate metabolism; Fatty acid biosynthesis; Fatty acid degradation; Secondary bile acid biosynthesis; Ubiquinone and other terpenoid-quinone biosynthesis; Oxidative phosphorylation; Arginine biosynthesis; Purine metabolism; Pyrimidine metabolism; Alanine, aspartate and glutamate metabolism; Glycine, serine and threonine metabolism; Monobactam biosynthesis; Cysteine and methionine metabolism; Valine, leucine and isoleucine degradation; Valine, leucine and isoleucine biosynthesis; Lysine biosynthesis; Lysine degradation; Arginine and proline metabolism; Carbapenem biosynthesis; Histidine metabolism; Tyrosine metabolism; Phenylalanine metabolism; Chlorocyclohexane and chlorobenzene degradation; Benzoate degradation; Fluorobenzoate degradation; Tryptophan metabolism; Phenylalanine, tyrosine and tryptophan biosynthesis; Novobiocin biosynthesis; beta-Alanine metabolism; Taurine and hypotaurine metabolism; Phosphonate and phosphinate metabolism; Selenocompound metabolism; Cyanoamino acid metabolism; D-Amino acid metabolism; Glutathione metabolism; Starch and sucrose metabolism; Other glycan degradation; Amino sugar and nucleotide sugar metabolism; Streptomycin biosynthesis; Polyketide sugar unit biosynthesis; Acarbose and validamycin biosynthesis; Lipopolysaccharide biosynthesis; O-Antigen nucleotide sugar biosynthesis; O-Antigen repeat unit biosynthesis; Exopolysaccharide biosynthesis; Peptidoglycan biosynthesis; Teichoic acid biosynthesis; Glycerolipid metabolism; Inositol phosphate metabolism; Glycerophospholipid metabolism; Ether lipid metabolism; alpha-Linolenic acid metabolism; Sphingolipid metabolism; Pyruvate metabolism; Dioxin degradation; Xylene degradation; Toluene degradation; Chloroalkane and chloroalkene degradation; Naphthalene degradation; Aminobenzoate degradation; Glyoxylate and dicarboxylate metabolism; Nitrotoluene degradation; Propanoate metabolism; Butanoate metabolism; C5-Branched dibasic acid metabolism; One carbon pool by folate; Methane metabolism; Carbon fixation by Calvin cycle; Other carbon fixation pathways; Thiamine metabolism; Riboflavin metabolism; Vitamin B6 metabolism; Nicotinate and nicotinamide metabolism; Pantothenate and CoA biosynthesis; Biotin metabolism; Lipoic acid metabolism; Folate biosynthesis; Porphyrin metabolism; Terpenoid backbone biosynthesis; Pinene, camphor and geraniol degradation; Nitrogen metabolism; Sulfur metabolism; Caprolactam degradation; Degradation of flavonoids; Biosynthesis of various plant secondary metabolites; Biosynthesis of unsaturated fatty acids; Biosynthesis of siderophore group nonribosomal peptides
